One subsystem of The Consensus Genome-Scale Metabolic Model of Yeast (hongzhonglu/digital_cell_course), a genome-scale metabolic model of Saccharomyces cerevisiae S288C: 47 reactions and 32 genes.

reaction | equation | compartment | EC | gene rule | PMID
carbamoyl-phosphate synthase (glutamine-hydrolysing) | 2 ATP + bicarbonate + H2O + L-glutamine -> 2 ADP + carbamoyl phosphate + 2 H+ + L-glutamate + phosphate | cytoplasm | 2.1.3.2, 6.3.5.5 | URA2 and CPA2 and CPA1 | -
aspartate carbamoyltransferase | carbamoyl phosphate + L-aspartate -> H+ + N-carbamoyl-L-aspartate + phosphate | cytoplasm | 2.1.3.2, 6.3.5.5 | URA2 | -
dihydroorotase | (S)-dihydroorotate + H2O <-> H+ + N-carbamoyl-L-aspartate | cytoplasm | 3.5.2.3 | URA4 | 2897615
dCMP deaminase | dCMP + H+ + H2O <-> ammonium + dUMP | cytoplasm | 3.5.4.12 | DCD1 | -
thymidylate synthase | 5,10-methylenetetrahydrofolate + dUMP -> dihydrofolic acid + dTMP | cytoplasm | 2.1.1.45 | CDC21 | -
5'-nucleotidase (dTMP) | dTMP + H2O -> phosphate + thymidine | cytoplasm | - | YGK1 or YBR242W | -
thymidine kinase (ATP:thymidine) | ATP + thymidine -> ADP + dTMP + H+ | cytoplasm | - | - | -
uridylate kinase (dUMP) | ATP + dUMP -> ADP + dUDP | cytoplasm | 2.7.4.14 | URA6 | -
5'-nucleotidase (dUMP) | dUMP + H2O -> 2'-deoxyuridine + phosphate | cytoplasm | - | - | -
deoxyuridine kinase (ATP:deoxyuridine) | 2'-deoxyuridine + ATP -> ADP + dUMP + H+ | cytoplasm | - | - | -
dihydoorotic acid dehydrogenase | (S)-dihydroorotate + fumarate -> orotate + succinate | cytoplasm | 1.3.98.1 | URA1 | 1409592
orotate phosphoribosyltransferase | diphosphate + orotidine 5'-(dihydrogen phosphate) <-> orotate + PRPP | cytoplasm | 2.4.2.10 | URA5 or URA10 | -
uracil phosphoribosyltransferase | PRPP + uracil -> diphosphate + UMP | cytoplasm | 2.4.2.9 | FUR1 | -
UMP kinase | ATP + UMP -> ADP + UDP | cytoplasm | 2.7.4.14 | URA6 | -
nucleoside diphosphatase | H2O + UDP -> H+ + phosphate + UMP | cytoplasm | 3.6.1.5 | YND1 | 10409709
nucleoside diphosphatase | H2O + UDP -> H+ + phosphate + UMP | Golgi | 3.6.1.42 | GDA1 | -
nucleoside-diphosphate kinase (ATP:UDP) | ATP + UDP -> ADP + UTP | cytoplasm | 2.7.4.6 | YNK1 | -
CTP synthase (glutamine) | ATP + H2O + L-glutamine + UTP -> ADP + CTP + 2 H+ + L-glutamate + phosphate | cytoplasm | 6.3.4.2 | URA7 or URA8 | -
nucleoside triphosphatase | CTP + H2O -> CDP + H+ + phosphate | cytoplasm | 3.6.1.5 | YND1 | -
nucleoside diphosphatase | CDP + H2O -> CMP + H+ + phosphate | cytoplasm | 3.6.1.5 | YND1 | -
nucleoside diphosphate kinase | ATP + CDP -> ADP + CTP | cytoplasm | 2.7.4.6 | YNK1 | -
ribonucleoside-triphosphate reductase (CTP) | CTP + H+ + TRX1 -> dCTP + H2O + TRX1 disulphide | cytoplasm | - | TRX2 | -
dCTP deaminase | dCTP + H+ + H2O -> ammonium + dUTP | cytoplasm | 3.5.4.12 | DCD1 | -
dUTP diphosphatase | dUTP + H2O -> diphosphate + dUMP + H+ | cytoplasm | 3.6.1.23 | HAM1 or DUT1 | -
ribonucleotide reductase | CDP + H+ + TRX1 -> dCDP + H2O + TRX1 disulphide | cytoplasm | 1.17.4.1 | RNR1 or RNR4 or RNR3 or RNR2 | -
cytidylate kinase (dCMP) | ATP + dCMP <-> ADP + dCDP | cytoplasm | - | URA6 | -
CTP synthase (NH3) | ammonium + ATP + UTP -> ADP + CTP + 2 H+ + phosphate | cytoplasm | 6.3.4.2 | URA7 or URA8 | -
nucleoside triphosphatase | H2O + UTP -> H+ + phosphate + UDP | cytoplasm | 3.6.1.5 | YND1 | 10409709
ribonucleoside-triphosphate reductase (UTP) | H+ + UTP + TRX1 -> dUTP + H2O + TRX1 disulphide | cytoplasm | - | TRX2 | -
orotidine-5'-phosphate decarboxylase | H+ + orotidine 5'-(dihydrogen phosphate) -> carbon dioxide + UMP | cytoplasm | 4.1.1.23 | URA3 | -
ribonucleotide reductase | CDP + H+ + TRX1 -> dCDP + H2O + TRX1 disulphide | nucleus | 1.17.4.1 | RNR1 or RNR4 or RNR3 or RNR2 | -
UMP kinase | ATP + UMP -> ADP + UDP | nucleus | 2.7.4.14 | URA6 | -
uridylate kinase (dUMP) | ATP + dUMP -> ADP + dUDP | nucleus | 2.7.4.14 | URA6 | -
5'-nucleotidase (dCMP) | dCMP + H2O -> deoxycytidine + phosphate | cytoplasm | - | YGK1 or YBR242W | -
CMP nucleosidase | CMP + H2O -> cytosine + ribose-5-phosphate | cytoplasm | - | - | -
cytosine deaminase | cytosine + H+ + H2O -> ammonium + uracil | cytoplasm | 3.5.4.1 | FCY1 | -
yUMP synthetase | ribose-5-phosphate + uracil <-> H2O + pseudouridine 5'-phosphate | cytoplasm | 5.4.99.-, 5.4.99.25, 5.4.99.44, 5.4.99.45 | DEG1 or PUS2 or PUS4 or PUS1 | -
pyrimidine-nucleoside phosphorylase (uracil) | phosphate + uridine <-> alpha-D-ribose 1-phosphate(2-) + uracil | cytoplasm | - | - | -
cytidylate kinase (CMP) | ATP + CMP -> ADP + CDP | cytoplasm | - | URA6 | -
alkaline phosphatase | H2O + uridine 2'-phosphate -> phosphate + uridine | cytoplasm | 3.1.3.- | - | -
uridine hydrolase | H2O + uridine -> D-ribose + uracil | cytoplasm | 3.2.2.3 | URH1 | 23670538
Uridine 3'-monophosphate phosphohydrolase | H2O + 3'-UMP -> phosphate + uridine | cytoplasm | 3.1.3.6 | - | -
alkaline phosphatase | H2O + cytidine 2'-phosphate -> cytidine + phosphate | cytoplasm | 3.1.3.- | - | -
cytidine nucleosidase | cytidine + H2O -> cytosine + D-ribose | cytoplasm | 3.2.2.3 | URH1 | -
deoxynucleotide 3'-phosphatase | H2O + thymidine 3'-monophosphate -> phosphate + thymidine | cytoplasm | 3.1.3.34 | - | -
nucleotide-specific phosphatase (thymidine 5'-monophosphate) | H2O + thymidine 5'-monophosphate -> phosphate + thymidine | cytoplasm | - | - | -
5-methylcytosine deaminase | H+ + H2O + 5-methylcytosine -> ammonium + thymine | cytoplasm | 3.5.4.1 | FCY1 | -

Subsystem: Pyrimidine metabolism